Lactobacillus plantarum strain NL42 (Tjmoutinho/Lactobacillus): Streptomycin biosynthesis
Organism: Lactiplantibacillus plantarum
6 reactions and 7 genes.
The model file names no subsystems; reactions are grouped by the subsystem or pathway that their identifiers have in BiGG, VMH, KEGG or MetaCyc, so a group may be only a fragment of its pathway.

1. dTDPglucose 4,6-hydro-lyase, EC 4.2.1.46
   dTDPglucose => H2O + dTDP-4-oxo-6-deoxy-D-glucose  (cytosol)
   Genes: 1590_._146_._peg_._3342

2. dTDP-4-dehydro-6-deoxy-D-glucose 3,5-epimerase, EC 5.1.3.13
   dTDP-4-oxo-6-deoxy-D-glucose <=> dTDP-4-oxo-L-rhamnose  (cytosol)
   Genes: 1590_._146_._peg_._3343

3. dTDP-6-deoxy-L-mannose:NADP+ 4-oxidoreductase, EC 1.1.1.133
   NADP + dTDP-rhamnose <=> NADPH + H+ + dTDP-4-oxo-L-rhamnose  (cytosol)
   Genes: 1590_._146_._peg_._3341 or 1590_._146_._peg_._3341

4. 1D-myo-Inositol 3-phosphate phosphohydrolase, EC 3.1.3.25
   H2O + Inositol 3-phosphate => Phosphate + L-Inositol  (cytosol)
   Genes: 1590_._146_._peg_._1846

5. ATP:streptomycin 6-phosphotransferase, EC 2.7.1.72
   ATP + Streptomycin <=> ADP + Streptomycin 6-phosphate  (cytosol)
   Genes: 1590_._146_._peg_._1081 or 1590_._146_._peg_._808

6. ATP:D-glucose 6-phosphotransferase, EC 2.7.1.1, 2.7.1.2
   ATP + D-Glucose <=> ADP + H+ + D-glucose-6-phosphate  (cytosol)
   Genes: 1590_._146_._peg_._1309

Genes: 1590_._146_._peg_._3343, 1590_._146_._peg_._3342, 1590_._146_._peg_._1846, 1590_._146_._peg_._1081, 1590_._146_._peg_._808, 1590_._146_._peg_._1309, 1590_._146_._peg_._3341